Nicotinate and nicotinamide metabolism in an organism or community that the file does not name
Subsystem of SRR9274601.asm1 (Gibbons-Lab/2021_microbiome_course_data), a genome-scale metabolic model of an organism or community that the file does not name. It holds 3 reactions and 3 genes.
The model file names no subsystems; reactions are grouped by the subsystem or pathway that their identifiers have in BiGG, VMH, KEGG or MetaCyc, so a group may be only a fragment of its pathway.

reaction | equation | compartment | EC | gene rule | PMID
L-aspartate oxidase | L-Aspartate + Nicotinamide adenine dinucleotide => 2 H+ + Iminoaspartate + Nicotinamide adenine dinucleotide - reduced | cytosol | 1.4.1.21 | k141_183_65 or k141_265_38 | -
L-aspartate oxidase | L-Aspartate + Nicotinamide adenine dinucleotide phosphate => 2 H+ + Iminoaspartate + Nicotinamide adenine dinucleotide phosphate - reduced | cytosol | 1.4.1.21 | k141_183_65 or k141_265_38 | -
NAPRTase (rev) | H+ + Nicotinate + 5-Phospho-alpha-D-ribose 1-diphosphate <=> Nicotinate D-ribonucleotide + Diphosphate | cytosol | 2.4.2.11 | k141_85_21 | -